449673.7 (emmamglass/ProbioticsAndWomensHealth): Fatty acid biosynthesis
Organism: Bacteroides stercoris ATCC 43183
41 reactions and 15 genes.
The model file names no subsystems; reactions are grouped by the subsystem or pathway that their identifiers have in BiGG, VMH, KEGG or MetaCyc, so a group may be only a fragment of its pathway.
The model names genes by KEGG entries, such as bun:Bun01g_00100. These are probably homologs, not this organism's own genes.

reaction | equation | compartment | EC | gene rule | PMID
rxn37337_c: Acyl-Coenzyme A Ligase | Palmitate + ATP + CoA → PPi + AMP + H+ + Palmitoyl-CoA | cytosol | 6.2.1.3 | bun:Bun01g_00100 or bli:BL01325 or cdy:F3K33_18190 or bun:Bun01g_23340 or bun:Bun01g_04280 or bun:Bun01g_28650 | -
rxn31275_c: C-acyltransferase(decarboxylating, oxoacyl- and enoyl-reducing) | Myristoyl-ACP + NAD ⇌ (2E)-Tetradecenoyl-[acp] + NADH + 2 H+ | cytosol | 1.3.1.9, 2.3.1.86 | bzg:C4H11_12715 or bis:DXK01_014575 or spyo:STAB901_07235 | -
rxn30116_c: C-acyltransferase(decarboxylating, oxoacyl- and enoyl-reducing and | NADP + Myristoyl-ACP ⇌ NADPH + 2 H+ + (2E)-Tetradecenoyl-[acp] | cytosol | 1.3.1.10, 2.3.1.85 | bzg:C4H11_12715 | -
rxn31326_c: Fatty-Acid Synthase | HMA ⇌ H2O + (2E)-Tetradecenoyl-[acp] | cytosol | 2.3.1.85, 2.3.1.86, 4.2.1.59 | bhl:Bache_1385 | -
rxn31257_c: (3R)-3-Hydroxypalmitoyl-[acyl-carrier-protein]:NADP+ oxidoreductase | R-3-hydroxypalmitoyl-acyl-carrierprotein- + NADP + 2 H+ ⇌ 3-oxohexadecanoyl-acp + NADPH | cytosol | 1.1.1.100, 2.3.1.85, 2.3.1.86 | elt:FGE20_07065 or bhl:Bache_1116 | -
rxn31276_c: 3-oxoacyl-[acyl-carrier-protein] synthase | Myristoyl-ACP + Malonyl-acyl-carrierprotein- ⇌ CO2 + 3-oxohexadecanoyl-acp + ACP | cytosol | 2.3.1.179, 2.3.1.180, 2.3.1.41 | bun:Bun01g_09700 | -
rxn34727_c: Fatty-Acyl-Acp Hydrolase (N-C8:0) | H2O + Octanoyl-ACP ⇌ octanoate + H+ + ACP | cytosol | 3.1.2.-, 3.1.2.14 | bun:Bun01g_37750 | -
rxn34719_c: Fatty-Acyl-Acp Hydrolase (N-C10:0) | H2O + Decanoyl-ACP ⇌ Decanoate + H+ + ACP | cytosol | 3.1.2.-, 3.1.2.14 | bun:Bun01g_37750 | -
rxn37968_c: 3.1.2.21-RXN | H2O + Dodecanoyl-ACP ⇌ ddca + H+ + ACP | cytosol | 3.1.2.14, 3.1.2.21 | bun:Bun01g_37750 | -
rxn38482_c: 3-oxo-hexanoyl-[acyl-carrier protein] synthase | Malonyl-acyl-carrierprotein- + Butyryl-ACP ⇌ CO2 + 3-Oxohexanoyl-[acp] + ACP | cytosol | 2.3.1.179, 2.3.1.180, 2.3.1.41 | bun:Bun01g_09700 | -
rxn38484_c: 3-Hydroxyhexanoyl-[Acyl-Carrier Protein] Reductase | D-3-Hydroxyhexanoyl-[acp] + NADP ⇌ 3-Oxohexanoyl-[acp] + NADPH | cytosol | 1.1.1.100, 2.3.1.85, 2.3.1.86 | elt:FGE20_07065 or bhl:Bache_1116 | -
rxn38486_c: 3-oxo-decanoyl-[acyl-carrier protein] synthase | Octanoyl-ACP + Malonyl-acyl-carrierprotein- ⇌ CO2 + 3-oxodecanoyl-acp + ACP | cytosol | 2.3.1.179, 2.3.1.180, 2.3.1.41 | bun:Bun01g_09700 | -
rxn31255_c: (3R)-3-Hydroxydecanoyl-[acyl-carrier-protein]:NADP+ oxidoreductase | (R)-3-Hydroxydecanoyl-[acyl-carrier protein] + NADP ⇌ 3-oxodecanoyl-acp + NADPH + H+ | cytosol | 1.1.1.100, 2.3.1.85, 2.3.1.86 | elt:FGE20_07065 or bhl:Bache_1116 | -
rxn38490_c: Beta-Ketoacyl-Acp Synthetase | Dodecanoyl-ACP + Malonyl-acyl-carrierprotein- ⇌ CO2 + 3-oxotetradecanoyl-acp + ACP | cytosol | 2.3.1.179, 2.3.1.180, 2.3.1.41 | bun:Bun01g_09700 | -
rxn38492_c: 3-Oxo-Meristoyl-[Acyl-Carrier Protein] Reductase | NADP + HMA ⇌ 3-oxotetradecanoyl-acp + NADPH | cytosol | 1.1.1.100, 2.3.1.85, 2.3.1.86 | elt:FGE20_07065 or bhl:Bache_1116 | -
rxn38485_c: 3-oxo-octanoyl-[acyl-carrier protein] synthase | H+ + Hexanoyl-ACP + Malonyl-acyl-carrierprotein- ⇌ CO2 + 3-oxooctanoyl-acp + ACP | cytosol | 2.3.1.179, 2.3.1.180, 2.3.1.41 | bun:Bun01g_09700 | -
rxn31256_c: (3R)-3-Hydroxyoctanoyl-[acyl-carrier-protein]:NADP+ oxidoreductase | (R)-3-Hydroxyoctanoyl-[acyl-carrier protein] + NADP ⇌ 3-oxooctanoyl-acp + NADPH + H+ | cytosol | 1.1.1.100, 2.3.1.85, 2.3.1.86 | elt:FGE20_07065 or bhl:Bache_1116 | -
rxn37965_c: Acetoacetyl-[Acyl-Carrier Protein] Synthase | Acetyl-ACP + Malonyl-acyl-carrierprotein- ⇌ CO2 + Acetoacetyl-ACP + ACP | cytosol | 2.3.1.179, 2.3.1.180, 2.3.1.41 | bun:Bun01g_09700 | -
rxn31254_c: (3R)-3-Hydroxybutanoyl-[acyl-carrier protein]:NADP+ oxidoreductase | (R)-3-Hydroxybutanoyl-[acyl-carrier protein] + NADP ⇌ Acetoacetyl-ACP + NADPH | cytosol | 1.1.1.100, 2.3.1.85, 2.3.1.86 | elt:FGE20_07065 or bhl:Bache_1116 | -
rxn38487_c: 3-oxo-dodecanoyl-[acyl-carrier protein] synthase | Decanoyl-ACP + Malonyl-acyl-carrierprotein- ⇌ CO2 + 3-oxododecanoyl-acp + ACP | cytosol | 2.3.1.179, 2.3.1.180, 2.3.1.41 | bun:Bun01g_09700 | -
rxn38489_c: 3-Oxo-Dodecanoyl-[Acyl-Carrier Protein] Reductase | D-3-Hydroxydodecanoyl-[acp] + NADP ⇌ 3-oxododecanoyl-acp + NADPH | cytosol | 1.1.1.100, 2.3.1.85, 2.3.1.86 | elt:FGE20_07065 or bhl:Bache_1116 | -
rxn30096_c: 3-Oxoacyl-[Acyl-Carrier-Protein] Synthase Homolog | H+ + hexadecanoyl-acp + Malonyl-acyl-carrierprotein- ⇌ 3-Oxostearoyl-[acp] + CO2 + ACP | cytosol | 2.3.1.-, 2.3.1.179, 2.3.1.41 | bun:Bun01g_09700 | -
rxn30156_c: FabD | H+ + Malonyl-CoA + ACP ⇌ CoA + Malonyl-acyl-carrierprotein- | cytosol | 2.3.1.39, 2.3.1.85, 2.3.1.86 | bun:Bun01g_27360 | -
rxn31323_c: Fatty-Acid Synthase | (R)-3-Hydroxyoctanoyl-[acyl-carrier protein] ⇌ H2O + (2E)-Octenoyl-[acp] | cytosol | 2.3.1.85, 2.3.1.86, 4.2.1.58 | bhl:Bache_1385 | -
rxn34718_c: Enoyl-[Acyl-Carrier-Protein] Reductase (Nadph) (N-C8:0) | (2E)-Octenoyl-[acp] + NADPH + H+ ⇌ Octanoyl-ACP + NADP | cytosol | 1.3.1.10, 1.3.1.39, 2.3.1.85 | bzg:C4H11_12715 | -
rxn25746_c: Trans Oct-2-Enoyl-[Acp] Reductase | NAD + Octanoyl-ACP ⇌ NADH + H+ + (2E)-Octenoyl-[acp] | cytosol | 1.3.1.9, 2.3.1.86 | bzg:C4H11_12715 or bis:DXK01_014575 or spyo:STAB901_07235 | -
rxn31322_c: Fatty-Acid Synthase | D-3-Hydroxyhexanoyl-[acp] ⇌ H2O + (2E)-Hexenoyl-[acp] | cytosol | 2.3.1.85, 2.3.1.86, 4.2.1.58 | bhl:Bache_1385 | -
rxn34717_c: Enoyl-[Acyl-Carrier-Protein] Reductase (Nadph) (N-C6:0) | (2E)-Hexenoyl-[acp] + NADPH + H+ ⇌ Hexanoyl-ACP + NADP | cytosol | 1.3.1.10, 1.3.1.39, 2.3.1.85 | bzg:C4H11_12715 | -
rxn25745_c: Trans Hex-2-Enoyl-[Acp]-Reductase | NAD + Hexanoyl-ACP ⇌ NADH + H+ + (2E)-Hexenoyl-[acp] | cytosol | 1.3.1.9, 2.3.1.86 | bzg:C4H11_12715 or bis:DXK01_014575 or spyo:STAB901_07235 | -
rxn31324_c: Fatty-Acid Synthase | (R)-3-Hydroxydecanoyl-[acyl-carrier protein] ⇌ H2O + H+ + (2E)-Decenoyl-[acp] | cytosol | 2.3.1.85, 2.3.1.86, 4.2.1.58 | bhl:Bache_1385 | -
rxn31272_c: 2enoyl-acp reductase (c10:0) | Decanoyl-ACP + NAD ⇌ (2E)-Decenoyl-[acp] + NADH + 2 H+ | cytosol | 1.3.1.9, 2.3.1.86 | bzg:C4H11_12715 or bis:DXK01_014575 or spyo:STAB901_07235 | -
rxn34709_c: Enoyl-[Acyl-Carrier-Protein] Reductase (Nadph) (N-C10:0) | NADPH + 2 H+ + (2E)-Decenoyl-[acp] ⇌ NADP + Decanoyl-ACP | cytosol | 1.3.1.10, 2.3.1.85 | bzg:C4H11_12715 | -
rxn31321_c: Crotonoyl-[Acyl-Carrier-Protein] Hydratase | (R)-3-Hydroxybutanoyl-[acyl-carrier protein] ⇌ H2O + But-2-enoyl-[acyl-carrier protein] | cytosol | 4.2.1.58 | bhl:Bache_1385 | -
rxn31253_c: 2enoyl-acp reductase (c4:0) | Butyryl-ACP + NAD ⇌ But-2-enoyl-[acyl-carrier protein] + NADH + 2 H+ | cytosol | 1.3.1.9, 2.3.1.86 | bzg:C4H11_12715 or bis:DXK01_014575 or spyo:STAB901_07235 | -
rxn34716_c: Enoyl-[Acyl-Carrier-Protein] Reductase (Nadph) (N-C4:0) | NADPH + 2 H+ + But-2-enoyl-[acyl-carrier protein] ⇌ NADP + Butyryl-ACP | cytosol | 1.3.1.10 | bzg:C4H11_12715 | -
rxn31325_c: Fatty-Acid Synthase | D-3-Hydroxydodecanoyl-[acp] ⇌ H2O + (2E)-Dodecenoyl-[acp] | cytosol | 2.3.1.85, 2.3.1.86, 4.2.1.58 | bhl:Bache_1385 | -
rxn25749_c: Trans Dodec-2-Enoyl-[Acp] Reductase | Dodecanoyl-ACP + NAD ⇌ (2E)-Dodecenoyl-[acp] + NADH + 2 H+ | cytosol | 1.3.1.9, 2.3.1.86 | bzg:C4H11_12715 or bis:DXK01_014575 or spyo:STAB901_07235 | -
rxn34710_c: Enoyl-[Acyl-Carrier-Protein] Reductase (Nadph) (N-C12:0) | NADPH + 2 H+ + (2E)-Dodecenoyl-[acp] ⇌ NADP + Dodecanoyl-ACP | cytosol | 1.3.1.10, 1.3.1.39, 2.3.1.85 | bzg:C4H11_12715 | -
rxn31327_c: Fatty-Acid Synthase | 2 H+ + R-3-hydroxypalmitoyl-acyl-carrierprotein- ⇌ H2O + (2E)-Hexadecenoyl-[acp] | cytosol | 2.3.1.85, 2.3.1.86, 4.2.1.61 | bhl:Bache_1385 | -
rxn31887_c: Hexadecanoyl-[Acyl-Carrier Protein:Malonyl-Coa | (2E)-Hexadecenoyl-[acp] + NADPH + H+ ⇌ hexadecanoyl-acp + NADP | cytosol | 1.3.1.10, 2.3.1.85 | bzg:C4H11_12715 | -
rxn31277_c: 2enoyl-acp reductase (c16:0) | NAD + hexadecanoyl-acp ⇌ NADH + H+ + (2E)-Hexadecenoyl-[acp] | cytosol | 1.3.1.9, 2.3.1.86 | bzg:C4H11_12715 or bis:DXK01_014575 or spyo:STAB901_07235 | -